AGORA2 Streptococcus agalactiae MRI Z1 218: genome-scale metabolic model of Streptococcus agalactiae MRI Z1 218 (version 2.01)
AGORA2 reconstructs the metabolism of human-associated microbes: drafts from KBase/ModelSEED refined with the DEMETER pipeline (Heinken et al. 2023, PMID 36658342).

The model has 2191 reactions, 1978 metabolites and 907 genes. Metabolites by compartment: cytosol 1515, extracellular space 463.

Subsystems (reactions, genes):
- Exchange/demand reaction: 477, 122
- Transport, extracellular: 466, 131
- Drug metabolism: 174, 4
- Glycerophospholipid metabolism: 130, 40
- Fatty acid synthesis: 120, 9
- Nucleotide interconversion: 70, 49
- Cell wall biosynthesis: 61, 35
- Glycolysis/gluconeogenesis: 34, 51
- Folate metabolism: 28, 27
- Xenobiotics metabolism: 26, 21
- Methionine and cysteine metabolism: 23, 31
- Pyruvate metabolism: 23, 38
- Pyrimidine synthesis: 22, 20
- Ubiquinone and other terpenoid-quinone biosynthesis: 20, 4
- Arginine and proline metabolism: 19, 28
- Starch and sucrose metabolism: 19, 12
- Aminosugar metabolism: 18, 27
- Peptide metabolism: 18, 2
- Fructose and mannose metabolism: 17, 30
- Pentose phosphate pathway: 17, 30
- Glycine, serine, alanine, and threonine metabolism: 16, 17
- Flavonoid, isoflavonoid, and polyphenol metabolism: 16, 13
- Pentose and glucuronate interconversions: 15, 20
- Purine catabolism: 14, 16
- NAD metabolism: 14, 16
- Vitamin B2 metabolism: 13, 15
- Histidine metabolism: 13, 5
- Reactions with no subsystem: 13, 18
- Pyrimidine catabolism: 12, 13
- Valine, leucine, and isoleucine metabolism: 12, 6
- Fatty acid oxidation: 11, 11
- Purine synthesis: 11, 11
- Phenylalanine metabolism: 11, 15
- CoA synthesis: 10, 11
- Propanoate metabolism: 10, 18
- Vitamin B12 metabolism: 10, 0
- Miscellaneous: 10, 13
- Thiamine metabolism: 10, 18
- Galactose metabolism: 9, 17
- Alanine and aspartate metabolism: 8, 8
- Terpenoid backbone biosynthesis: 8, 6
- Beta-alanine metabolism: 7, 11
- Heme synthesis: 7, 1
- Squalene and cholesterol synthesis: 7, 14
- Vitamin B6 metabolism: 6, 5
- Tryptophan metabolism: 6, 6
- Glyoxylate and dicarboxylate metabolism: 6, 9
- Inositol phosphate metabolism: 6, 8
- Plant polysaccharide degradation: 5, 4
- Lysine metabolism: 5, 4
- Butanoate metabolism: 5, 10
- Sulfur metabolism: 5, 11
- Glutamate metabolism: 5, 5
- Glutathione metabolism: 5, 6
- Urea cycle: 5, 6
- Tyrosine metabolism: 4, 10
- Nucleotide salvage pathway: 4, 8
- Nucleotide sugar metabolism: 4, 9
- Tetrahydrobiopterin metabolism: 4, 3
- Cholesterol metabolism: 4, 3
- O-glycan degradation: 4, 1
- Vitamin A metabolism: 4, 6
- Bile acid metabolism: 3, 5
- Geraniol degradation: 3, 5
- Fatty acid biosynthesis: 3, 1
- Benzoate degradation: 2, 3
- Zeatin biosynthesis: 2, 2
- Toluene degradation: 2, 2
- N-glycan degradation: 2, 1
- Ascorbate and aldarate metabolism: 2, 4
- Biotin metabolism: 2, 5
- Atrazine degradation: 2, 4
- C5-branched dibasic acid metabolism: 2, 4
- tRNA Charging: 2, 1
- Bile acid synthesis: 2, 4
- Lipopolysaccharide biosynthesis: 2, 3
- Histone phosphorylation: 2, 4
- Limonene and pinene degradation: 2, 2
- Unassigned: 2, 6
- Selenoamino acid metabolism: 2, 4
- ROS detoxification: 2, 2
- Taurine and hypotaurine metabolism: 2, 5
- Others: 2, 5
- Carbon fixation pathways in prokaryotes: 1, 1
- Steroid metabolism: 1, 1
- Sphingolipid metabolism: 1, 2
- Biosynthesis of siderophore group nonribosomal peptides: 1, 3
- Primary amine metabolism: 1, 4
- Citric acid cycle: 1, 2
- Cyanoamino acid metabolism: 1, 3
- Oxidative phosphorylation: 1, 2
- Lipoate metabolism: 1, 2
- CoA catabolism: 1, 1